CD196 (qBioTurin/EpiCell_CDifficile): NAD metabolism
Organism: Clostridioides difficile CD196
17 reactions and 12 genes.

1. L-aspartate oxidase (ASPO1), EC 1.4.3.16, 1.4.3.2
   Water + O2 + L-aspartate(1-) => Ammonium + Hydrogen peroxide + Oxaloacetate  (cytosol)
   Genes: 645462.11.peg.2354

2. L-aspartate oxidase (ASPO5), EC 1.5.99
   Fumarate + L-aspartate(1-) => proton + Iminoaspartate + Succinate  (cytosol)

3. quinolinate synthase (QULNS), EC 2.5.1.72
   Iminoaspartate + Dihydroxyacetone phosphate => 2 Water + hydrogenphosphate + quinolinate(2-)  (cytosol)
   Genes: 645462.11.peg.2355

4. nicotinate-nucleotide diphosphorylase (carboxylating) (NNDPR), EC 2.4.2.19
   2 proton + 5-Phospho-alpha-D-ribose 1-diphosphate + quinolinate(2-) => carbon dioxide + Diphosphate + Nicotinate D-ribonucleotide  (cytosol)
   Genes: 645462.11.peg.2353

5. nicotinate-nucleotide adenylyltransferase (NNATr), EC 2.7.7.1, 2.7.7.18
   proton + ATP + Nicotinate D-ribonucleotide => Diphosphate + Deamino-NAD+  (cytosol)
   Genes: 645462.11.peg.2519

6. NAD synthase (nh3) (NADS1), EC 6.3.1.5, 6.3.5.1
   ATP + Ammonium + Deamino-NAD+ => proton + Nicotinamide adenine dinucleotide + AMP + Diphosphate  (cytosol)
   Genes: 645462.11.peg.788

7. NAD synthase (glutamine-hydrolysing) (NADS2), EC 6.3.5.1
   Water + ATP + L-glutamine + Deamino-NAD+ => proton + Nicotinamide adenine dinucleotide + L-glutamate(1-) + AMP + Diphosphate  (cytosol)

8. Nicotinate-nucleotide dimethylbenzimidazole phosphoribosyltransferase (NNDMBRT), EC 2.4.2.21
   Nicotinate D-ribonucleotide + 5,6-Dimethylbenzimidazole => proton + Nicotinate + N1-(5-Phospho-alpha-D-ribosyl)-5,6-dimethylbenzimidazole  (cytosol)
   Genes: 645462.11.peg.3420

9. NAPRTase (NAPRT), EC 2.4.2.11
   proton + 5-Phospho-alpha-D-ribose 1-diphosphate + Nicotinate => Diphosphate + Nicotinate D-ribonucleotide  (cytosol)
   Genes: 645462.11.peg.3547

10. Nicotinate D-ribonucleotide phosphohydrolase (NT5C), EC 3.1.3.-, 3.1.3.5
   Water + Nicotinate D-ribonucleotide => hydrogenphosphate + Nicotinate D-ribonucleoside  (cytosol)
   Genes: 645462.11.peg.2530

11. nucleotide phosphatase (NP1_r), EC 2.4.2.1
   proton + Nicotinate + alpha-D-Ribose 1-phosphate <=> hydrogenphosphate + Nicotinate D-ribonucleoside  (cytosol)
   Genes: 645462.11.peg.1135

12. L-aspartate oxidase (ASPO6), EC 1.4.3.16
   O2 + L-aspartate(1-) => proton + Hydrogen peroxide + Iminoaspartate  (cytosol)
   Genes: 645462.11.peg.2354

13. L-aspartate oxidase (ASPO7)
   L-aspartate(1-) + FMN => proton + Iminoaspartate + Reduced FMN  (cytosol)
   Genes: 645462.11.peg.2321

14. NAD kinase (NADK), EC 2.7.1.23
   Nicotinamide adenine dinucleotide + ATP => proton + Nicotinamide adenine dinucleotide phosphate + ADP  (cytosol)
   Genes: 645462.11.peg.975

15. NAD kinase (dTTP) (NADK2), EC 2.7.1.23
   Nicotinamide adenine dinucleotide + dTTP => proton + Nicotinamide adenine dinucleotide phosphate + dTDP  (cytosol)
   Genes: 645462.11.peg.975

16. purine-nucleoside phosphorylase (PNP), EC 2.4.2, 2.4.2.1
   hydrogenphosphate + N-Ribosylnicotinamide <=> proton + Nicotinamide + alpha-D-Ribose 1-phosphate  (cytosol)
   Genes: 645462.11.peg.1135 or 645462.11.peg.1135

17. nicotinamidase (NNAM), EC 3.5.1.19
   Water + Nicotinamide => Ammonium + Nicotinate  (cytosol)
   Genes: 645462.11.peg.1328

Genes: 645462.11.peg.2354, 645462.11.peg.2321, 645462.11.peg.975, 645462.11.peg.788, 645462.11.peg.3547, 645462.11.peg.1328, 645462.11.peg.2519, 645462.11.peg.3420, 645462.11.peg.2353, 645462.11.peg.1135, 645462.11.peg.2530, 645462.11.peg.2355